# Amino sugar and nucleotide sugar metabolism - Bacillus cereus ATCC 14579
KEGG pathway bce00520
Organism: Bacillus cereus ATCC 14579 (Prokaryotes > Bacteria > Bacilli > Bacillus)
Projected from a reference pathway through KEGG orthologs, so not all of it need apply to this organism.
Class: Metabolism > Glycan biosynthesis and metabolism

## UDP-MurNAc biosynthesis, Fru-6P => UDP-MurNAc (module M00995, complete in this genome)
(1) D-Fructose 6-phosphate => D-Glucosamine 6-phosphate. L-Glutamine + D-Fructose 6-phosphate <=> L-Glutamate + D-Glucosamine 6-phosphate (R00768, EC 2.6.1.16). Catalysed by glutamine---fructose-6-phosphate transaminase (isomerizing): BC0190.
(2) D-Glucosamine 6-phosphate <=> alpha-D-Glucosamine 1-phosphate. alpha-D-Glucosamine 1-phosphate <=> D-Glucosamine 6-phosphate (R02060, EC 5.4.2.10). Catalysed by phosphoglucosamine mutase: BC0188.
(3) alpha-D-Glucosamine 1-phosphate => N-Acetyl-alpha-D-glucosamine 1-phosphate. Acetyl-CoA + alpha-D-Glucosamine 1-phosphate <=> CoA + N-Acetyl-alpha-D-glucosamine 1-phosphate (R05332, EC 2.3.1.157). Catalysed by bifunctional UDP-N-acetylglucosamine pyrophosphorylase / glucosamine-1-phosphate N-acetyltransferase: BC0054.
(4) N-Acetyl-alpha-D-glucosamine 1-phosphate => UDP-N-acetyl-alpha-D-glucosamine. UTP + N-Acetyl-alpha-D-glucosamine 1-phosphate <=> Diphosphate + UDP-N-acetyl-alpha-D-glucosamine (R00416, EC 2.7.7.23). Catalysed by bifunctional UDP-N-acetylglucosamine pyrophosphorylase / glucosamine-1-phosphate N-acetyltransferase: BC0054.
(5) UDP-N-acetyl-alpha-D-glucosamine => UDP-N-acetyl-3-(1-carboxyvinyl)-D-glucosamine. Phosphoenolpyruvate + UDP-N-acetyl-alpha-D-glucosamine <=> UDP-N-acetyl-3-(1-carboxyvinyl)-D-glucosamine + Orthophosphate (R00660, EC 2.5.1.7). Catalysed by UDP-N-acetylglucosamine 1-carboxyvinyltransferase: BC5288, BC5334.
(6) UDP-N-acetyl-3-(1-carboxyvinyl)-D-glucosamine => UDP-N-acetylmuramate. UDP-N-acetylmuramate + NAD+ <=> UDP-N-acetyl-3-(1-carboxyvinyl)-D-glucosamine + NADH + H+ (R03191, EC 1.3.1.98). Catalysed by UDP-N-acetylmuramate dehydrogenase: BC3909, BC5063. Alternatively: UDP-N-acetylmuramate + NADP+ <=> UDP-N-acetyl-3-(1-carboxyvinyl)-D-glucosamine + NADPH + H+ (R03192, EC 1.3.1.98). Catalysed by UDP-N-acetylmuramate dehydrogenase: BC3909, BC5063.

## UDP-Glc biosynthesis, Glc => UDP-Glc (module M00549, complete in this genome)
(1) alpha-D-Glucose => alpha-D-Glucose 6-phosphate. ATP + alpha-D-Glucose <=> ADP + alpha-D-Glucose 6-phosphate (R01786, EC 2.7.1.2). Catalysed by glucokinase: BC4260.
(2) alpha-D-Glucose 6-phosphate <=> D-Glucose 1-phosphate. D-Glucose 1-phosphate <=> alpha-D-Glucose 6-phosphate (R00959, EC 5.4.2.2). Catalysed by phosphoglucomutase: BC4919.
(3) D-Glucose 1-phosphate <=> UDP-glucose. UTP + D-Glucose 1-phosphate <=> Diphosphate + UDP-glucose (R00289, EC 2.7.7.9). Catalysed by UTP--glucose-1-phosphate uridylyltransferase: BC4918, BC5275.

## GDP-Man biosynthesis, Man => GDP-Man (module M01015, partly present)
(1) D-Mannose => D-Mannose 6-phosphate. Reaction R01326. No gene is listed for this step.
(2) D-Mannose 6-phosphate <=> D-Mannose 1-phosphate (R01818, EC 5.4.2.8). Catalysed by mannose-1-phosphate guanylyltransferase / phosphomannomutase: BC4264.
(3) D-Mannose 1-phosphate <=> GDP-mannose. GTP + D-Mannose 1-phosphate <=> Diphosphate + GDP-mannose (R00885, EC 2.7.7.13). Catalysed by mannose-1-phosphate guanylyltransferase / phosphomannomutase: BC4264.

## Further reactions
  1,6-Anhydro-N-acetyl-beta-muramate => N-Acetylmuramic acid 6-phosphate. ATP + 1,6-Anhydro-N-acetyl-beta-muramate + H2O <=> ADP + N-Acetylmuramic acid 6-phosphate (R12755, EC 2.7.1.170). Catalysed by anhydro-N-acetylmuramic acid kinase: BC2396.
  UDP-glucose => UDP-glucuronate. UDP-glucose + H2O + 2 NAD+ <=> UDP-glucuronate + 2 NADH + 2 H+ (R00286, EC 1.1.1.22). Catalysed by UDPglucose 6-dehydrogenase: BC5202.
  UDP-glucose <=> UDP-alpha-D-galactose (R00291, EC 5.1.3.2). Catalysed by UDP-glucose 4-epimerase: BC0312, BC5263, BC5448.
  D-Glucosamine 6-phosphate => D-Fructose 6-phosphate. D-Glucosamine 6-phosphate + H2O <=> D-Fructose 6-phosphate + Ammonia (R00765, EC 3.5.99.6). Catalysed by glucosamine-6-phosphate deaminase: BC4054.
  UDP-N-acetyl-alpha-D-glucosamine <=> UDP-N-acetyl-D-mannosamine (R00420, EC 5.1.3.14). Catalysed by UDP-N-acetylglucosamine 2-epimerase (non-hydrolysing): BC5201.
  Chitin => N-Acetyl-D-glucosamine. Chitin + H2O <=> N-Acetyl-D-glucosamine + Chitin (R01206, EC 3.2.1.14). Catalysed by chitinase: BC0429, BC3725.
  N-Acetyl-D-glucosamine 6-phosphate => D-Glucosamine 6-phosphate. N-Acetyl-D-glucosamine 6-phosphate + H2O <=> D-Glucosamine 6-phosphate + Acetate (R02059, EC 3.5.1.25). Catalysed by N-acetylglucosamine-6-phosphate deacetylase: BC4055.
  N-Acetyl-D-glucosamine => N-Acetyl-D-glucosamine 6-phosphate. Protein N(pi)-phospho-L-histidine + N-Acetyl-D-glucosamine <=> Protein histidine + N-Acetyl-D-glucosamine 6-phosphate (R05199, EC 2.7.1.193). Catalysed by sugar PTS system EIIA component: BC5320; N-acetylglucosamine PTS system EIICBA or EIICB component: BC0482.
  Chitin => Chitobiose. Chitin + H2O <=> Chitobiose + Chitin (R02334, EC 3.2.1.14). Catalysed by chitinase: BC0429, BC3725.
  N-Acetylmuramic acid 6-phosphate <=> N-Acetyl-D-glucosamine 6-phosphate. (R)-Lactate + N-Acetyl-D-glucosamine 6-phosphate <=> N-Acetylmuramic acid 6-phosphate + H2O (R08555, EC 4.2.1.126). Catalysed by N-acetylmuramic acid 6-phosphate etherase: BC0841.
  N-Acetylmuramate => N-Acetylmuramic acid 6-phosphate. N-Acetylmuramate + Protein N(pi)-phospho-L-histidine <=> N-Acetylmuramic acid 6-phosphate + Protein histidine (R08559, EC 2.7.1.192). Catalysed by sugar PTS system EIIA component: BC5320.
  alpha-D-Glucose 6-phosphate <=> beta-D-Fructose 6-phosphate (R02740, EC 5.3.1.9). Catalysed by glucose-6-phosphate isomerase: BC4898.
  alpha-D-Glucose 6-phosphate <=> D-Fructose 6-phosphate (R13199, EC 5.3.1.9). Catalysed by glucose-6-phosphate isomerase: BC4898.
  D-Glucose 1-phosphate <=> ADP-glucose. ATP + D-Glucose 1-phosphate <=> Diphosphate + ADP-glucose (R00948, EC 2.7.7.27). Catalysed by glucose-1-phosphate adenylyltransferase: BC4866.
  D-Glucose 1-phosphate <=> CDP-glucose. CTP + D-Glucose 1-phosphate <=> Diphosphate + CDP-glucose (R00956, EC 2.7.7.33). Catalysed by glucose-1-phosphate cytidylyltransferase: BC3358, BC3514.
  D-Glucose 1-phosphate => dTDP-glucose. dTTP + D-Glucose 1-phosphate <=> Diphosphate + dTDP-glucose (R02328, EC 2.7.7.24). Catalysed by glucose-1-phosphate thymidylyltransferase: BC1212.
  D-Fructose => D-Fructose 6-phosphate. ATP + D-Fructose <=> ADP + D-Fructose 6-phosphate (R00760, EC 2.7.1.4). Catalysed by fructokinase: BC0773.
  D-Glucose => alpha-D-Glucose 6-phosphate. Protein N(pi)-phospho-L-histidine + D-Glucose <=> Protein histidine + alpha-D-Glucose 6-phosphate (R02738, EC 2.7.1.199). Catalysed by sugar PTS system EIIA component: BC5320; glucose PTS system EIICBA or EIICB component: BC4050.

## Modules complete in this genome
  UDP-Glc biosynthesis, Glc => UDP-Glc (M00549)
  UDP-GlcNAc biosynthesis, prokaryotes, Fru-6P => UDP-GlcNAc (M00909)
  UDP-MurNAc biosynthesis, Fru-6P => UDP-MurNAc (M00995)
